Pathway: ABC transporters - Arthrobacter sp. FB24
KEGG pathway art02010
Organism: Arthrobacter sp. FB24 (Prokaryotes > Bacteria > Actinomycetota > Arthrobacter)
Projected from a reference pathway through KEGG orthologs, so not all of it need apply to this organism.
Class: Environmental Information Processing > Membrane transport

[Interactions and regulation (reference wiring, genes placed by orthology)]
- Orthophosphate is linked to the complex of Arth_0205 [pstB] + Arth_0204 [pstA] + Arth_0203 [pstC] + Arth_0202 [pstS] (relation type not given).
- L-Glutamine is linked to the complex of Arth_1596 [glnQ] + Arth_1595 [glnH] (relation type not given).
- Alkanesulfonate is linked to the complex of Arth_3116 [ssuB] + Arth_3115 [ssuC] + Arth_3117 [ssuA]/Arth_3780 [ssuA] (relation type not given).
- Lipo-oligosaccharide is linked to the complex of Arth_1117 [nodI] + Arth_1118 [nodJ]/Arth_1119 [nodJ] (relation type not given).
- Hemine is linked to the complex of Arth_4150 [hrtA] + Arth_4149 [hrtB] (relation type not given).
- Fe3+ is linked to the complex of Arth_0605 [afuC]/Arth_4040 [afuC] + Arth_0606 [afuB]/Arth_4041 [afuB] + Arth_0607 [afuA]/Arth_4039 [afuA] (relation type not given).
- Molybdate is linked to the complex of Arth_3746 [modC] + Arth_3747 [modB] + Arth_3748 [modA]/Arth_4370 [modA] (relation type not given).
- L-Cystine is linked to the complex of Arth_2343 [tcyC] + Arth_2344 [tcyB] + Arth_2345 [tcyA] (relation type not given).
- L-Glutamate is linked to the complex of Arth_2801 [gluA] + Arth_2804 [gluD] + Arth_2803 [gluC] + Arth_2802 [gluB] (relation type not given).
- Maltose/Maltodextrin is linked to Arth_0750 [msmX] (relation type not given).
- Betaine/Choline/L-Proline is linked to the complex of Arth_2842 [opuA] + Arth_2840 [opuBD]/Arth_2841 [opuBD] + Arth_2839 [opuC] (relation type not given).
- Galactose oligosaccharide/Cyclomaltodextrin/Maltodextrin is linked to the complex of Arth_0750 [msmX] + Arth_0746 [ganQ] + Arth_0745 [ganP] + Arth_0744 [cycB] (relation type not given).
- L-Valine/L-Leucine/L-Isoleucine is linked to the complex of Arth_1155 [livF] + Arth_1156 [livG] + Arth_1157 [livM] + Arth_1158 [livH] + Arth_1154 [livK] (relation type not given).
- Melibiose/Raffinose/Isomaltotriose is linked to the complex of Arth_0750 [msmX] + Arth_0088 [msmG] group (Arth_0088 [msmG], Arth_1707 [msmG], Arth_1945 [msmG], Arth_3039 [msmG]) + Arth_0089 [msmF] group (Arth_0089 [msmF], Arth_1706 [msmF], Arth_1946 [msmF], Arth_3040 [msmF]) + Arth_0090 [msmE]/Arth_1947 [msmE]/Arth_3041 [msmE] (relation type not given).
- Mannitol/D-Sorbitol is linked to Arth_0750 [msmX] (relation type not given).
- D-Methionine is linked to the complex of Arth_2760 [metN] + Arth_2761 [metI] + Arth_2762 [metQ] (relation type not given).
- Sucrose/Maltose/alpha,alpha-Trehalose is linked to Arth_0750 [msmX] (relation type not given).
- Aldotetraouronic acid is linked to the complex of Arth_0427 [lplC]/Arth_3314 [lplC] + Arth_0428 [lplB]/Arth_3315 [lplB] + Arth_0426 [lplA]/Arth_3316 [lplA] (relation type not given).
- Oligopeptide is linked to the complex of Arth_2819 [oppF] + Arth_2820 [oppC] + Arth_2821 [oppB] + Arth_2822 [oppA] (relation type not given).
- alpha,alpha-Trehalose/Maltose is linked to the complex of Arth_0415 [thuG]/Arth_3685 [thuG] + Arth_0414 [thuF]/Arth_3686 [thuF] + Arth_0413 [thuE]/Arth_3687 [thuE] (relation type not given).
- Glutathione is linked to the complex of Arth_4015 [gsiA] + Arth_2825 [gsiD]/Arth_4016 [gsiD] + Arth_2826 [gsiC]/Arth_4017 [gsiC] + Arth_2827 [gsiB]/Arth_4014 [gsiB] (relation type not given).
- Cellobiose is linked to Arth_0750 [msmX] (relation type not given).
- alpha-1,5-L-Arabinobiose/alpha-1,5-L-Arabinotriose/alpha-1,5-L-Arabinotetraose is linked to Arth_0750 [msmX] (relation type not given).
- Chitobiose is linked to Arth_0750 [msmX] (relation type not given).
- Manganese is linked to the complex of Arth_3279 [mntA] + Arth_3278 [mntB] + Arth_3280 [mntC] (relation type not given).
- Coelichelin/Fe-enterobactin is linked to the complex of Arth_3935 [fagD] + Arth_3934 [fepD] + Arth_3932 [fepC] + Arth_3933 [fepG] (relation type not given).
- D-Glucose/D-Mannose is linked to the complex of Arth_0750 [msmX] + Arth_1864 [gtsC] + Arth_1863 [gtsB] + Arth_1862 [gtsA] (relation type not given).
- Adenosine/Inosine/Uridine is linked to the complex of Arth_1137 [bmpA] + Arth_1140 [nupC] + Arth_1138 [nupA] + Arth_1139 [nupB] (relation type not given).
- AI-2/D-Ribose/D-Xylose is linked to the complex of Arth_1811 [rbsA] group (Arth_1811 [rbsA], Arth_1825 [rbsA], Arth_1915 [rbsA], Arth_1920 [rbsA], Arth_3644 [rbsA]) + Arth_1812 [rbsC] group (Arth_1812 [rbsC], Arth_1826 [rbsC], Arth_1914 [rbsC], Arth_1921 [rbsC], Arth_3645 [rbsC]) + Arth_1810 [rbsB] group (Arth_1810 [rbsB], Arth_1824 [rbsB], Arth_1916 [rbsB], Arth_1919 [rbsB], Arth_3643 [rbsB]) (relation type not given).
- Biotin is linked to the complex of Arth_2111 [bioN] + Arth_2112 [bioM] + Arth_2113 [bioY] (relation type not given).
- Biotin is linked to the complex of Arth_1652 [ecfT]/Arth_3864 [ecfT] + Arth_2113 [bioY] (relation type not given).
- sn-Glycerol 3-phosphate is linked to the complex of Arth_2947 [ugpE] + Arth_2946 [ugpA] + Arth_2948 [ugpB] (relation type not given).

[Genes]
- Arth_3117: NLPA lipoprotein [K15553]
- Arth_3780: NLPA lipoprotein [K15553]
- Arth_3115: binding-protein-dependent transport systems inner membrane component [K15554]
- Arth_3116: ABC transporter related protein [K15555; EC 7.6.2.14]
- Arth_3748: molybdenum ABC transporter, periplasmic molybdate-binding protein [K02020]
- Arth_4370: ABC molybdate transporter, periplasmic ligand binding protein [K02020]
- Arth_3747: NifC-like ABC-type porter [K02018]
- Arth_3746: ABC transporter related protein [K02017; EC 7.3.2.5]
- Arth_0607: extracellular solute-binding protein, family 1 [K02012]
- Arth_4039: extracellular solute-binding protein, family 1 [K02012]
- Arth_0606: binding-protein-dependent transport systems inner membrane component [K02011]
- Arth_4041: binding-protein-dependent transport systems inner membrane component [K02011]
- Arth_0605: ABC transporter related protein [K02010; EC 7.2.2.7]
- Arth_4040: ABC transporter related protein [K02010; EC 7.2.2.7]
- Arth_2839: Substrate-binding region of ABC-type glycine betaine transport system [K05845]
- Arth_2840: binding-protein-dependent transport systems inner membrane component [K05846]
- Arth_2841: binding-protein-dependent transport systems inner membrane component [K05846]
- Arth_2842: ABC transporter related protein [K05847; EC 7.6.2.9]
- Arth_0750: carbohydrate ABC transporter ATP-binding protein, CUT1 family [K10112; EC 7.5.2.-]
- Arth_0744: carbohydrate ABC transporter substrate-binding protein, CUT1 family [K15770]
- Arth_0745: carbohydrate ABC transporter membrane protein 1, CUT1 family [K15771]
- Arth_0746: carbohydrate ABC transporter membrane protein 2, CUT1 family [K15772]
- Arth_0090: carbohydrate ABC transporter substrate-binding protein, CUT1 family [K10117]
- Arth_1947: carbohydrate ABC transporter substrate-binding protein, CUT1 family [K10117]
- Arth_3041: carbohydrate ABC transporter substrate-binding protein, CUT1 family [K10117]
- Arth_0089: carbohydrate ABC transporter membrane protein 1, CUT1 family [K10118]
- Arth_1706: carbohydrate ABC transporter membrane protein 1, CUT1 family [K10118]
- Arth_1946: carbohydrate ABC transporter membrane protein 1, CUT1 family [K10118]
- Arth_3040: carbohydrate ABC transporter membrane protein 1, CUT1 family [K10118]
- Arth_0088: carbohydrate ABC transporter membrane protein 2, CUT1 family [K10119]
- Arth_1707: carbohydrate ABC transporter membrane protein 2, CUT1 family [K10119]
- Arth_1945: carbohydrate ABC transporter membrane protein 2, CUT1 family [K10119]
- Arth_3039: carbohydrate ABC transporter membrane protein 2, CUT1 family [K10119]
- Arth_0426: carbohydrate ABC transporter substrate-binding protein, CUT1 family [K17318]
- Arth_3316: carbohydrate ABC transporter substrate-binding protein, CUT1 family [K17318]
- Arth_0428: carbohydrate ABC transporter membrane protein 1, CUT1 family [K17319]
- Arth_3315: carbohydrate ABC transporter membrane protein 1, CUT1 family [K17319]
- Arth_0427: carbohydrate ABC transporter membrane protein 2, CUT1 family [K17320]
- Arth_3314: carbohydrate ABC transporter membrane protein 2, CUT1 family [K17320]
- Arth_0413: carbohydrate ABC transporter substrate-binding protein, CUT1 family [K10236]
- Arth_3687: carbohydrate ABC transporter substrate-binding protein, CUT1 family [K10236]
- Arth_0414: carbohydrate ABC transporter membrane protein 1, CUT1 family [K10237]
- Arth_3686: carbohydrate ABC transporter membrane protein 1, CUT1 family [K10237]
- Arth_0415: carbohydrate ABC transporter membrane protein 2, CUT1 family [K10238]
- Arth_3685: carbohydrate ABC transporter membrane protein 2, CUT1 family [K10238]
- Arth_1102: monosaccharide ABC transporter substrate-binding protein, CUT2 family [K10546]
- Arth_1103: inner-membrane translocator [K10547]
- Arth_1104: monosaccharide ABC transporter ATP-binding protein, CUT2 family [K10548; EC 7.5.2.-]
- Arth_1137: nucleoside-binding protein [K07335]
- Arth_1139: nucleoside ABC transporter membrane protein [K23535]
- Arth_1140: nucleoside ABC transporter membrane protein [K23536]
- Arth_1138: nucleoside ABC transporter ATP-binding protein [K23537]
- Arth_1862: carbohydrate ABC transporter substrate-binding protein, CUT1 family [K17315]
- Arth_1863: carbohydrate ABC transporter membrane protein 1, CUT1 family [K17316]
- Arth_1864: carbohydrate ABC transporter membrane protein 2, CUT1 family [K17317]
- Arth_1810: monosaccharide ABC transporter substrate-binding protein, CUT2 family [K10439]
- Arth_1824: monosaccharide ABC transporter substrate-binding protein, CUT2 family [K10439]
- Arth_1916: monosaccharide ABC transporter substrate-binding protein, CUT2 family [K10439]
- Arth_1919: monosaccharide ABC transporter substrate-binding protein, CUT2 family [K10439]
- Arth_3643: monosaccharide ABC transporter substrate-binding protein, CUT2 family [K10439]
- Arth_1812: monosaccharide ABC transporter membrane protein, CUT2 family [K10440]
- Arth_1826: inner-membrane translocator [K10440]
- Arth_1914: monosaccharide ABC transporter membrane protein, CUT2 family [K10440]
- Arth_1921: monosaccharide ABC transporter membrane protein, CUT2 family [K10440]
- Arth_3645: monosaccharide ABC transporter membrane protein, CUT2 family [K10440]
- Arth_1811: monosaccharide ABC transporter ATP-binding protein, CUT2 family [K10441; EC 7.5.2.7]
- Arth_1825: monosaccharide ABC transporter ATP-binding protein, CUT2 family [K10441; EC 7.5.2.7]
- Arth_1915: monosaccharide ABC transporter ATP-binding protein, CUT2 family [K10441; EC 7.5.2.7]
- Arth_1920: monosaccharide ABC transporter ATP-binding protein, CUT2 family [K10441; EC 7.5.2.7]
- Arth_3644: monosaccharide ABC transporter ATP-binding protein, CUT2 family [K10441; EC 7.5.2.7]
- Arth_2948: carbohydrate ABC transporter substrate-binding protein, CUT1 family [K05813]
- Arth_2946: carbohydrate ABC transporter membrane protein 1, CUT1 family [K05814]
- Arth_2947: carbohydrate ABC transporter membrane protein 2, CUT1 family [K05815]
- Arth_0202: phosphate ABC transporter substrate-binding protein, PhoT family [K02040]
- Arth_0203: phosphate ABC transporter membrane protein 1, PhoT family [K02037]
- Arth_0204: phosphate ABC transporter membrane protein 2, PhoT family [K02038]
- Arth_0205: phosphate ABC transporter ATP-binding protein, PhoT family [K02036; EC 7.3.2.1]
- Arth_1595: amino acid ABC transporter membrane protein, PAAT family [K10036, K10037]
- Arth_1596: amino acid ABC transporter ATP-binding protein, PAAT family [K10038; EC 7.4.2.1]
- Arth_2802: amino acid ABC transporter substrate-binding protein, PAAT family [K10005]
- Arth_2803: amino acid ABC transporter membrane protein 1, PAAT family [K10006]
- Arth_2804: amino acid ABC transporter membrane protein 2, PAAT family [K10007]
- Arth_2801: amino acid ABC transporter ATP-binding protein, PAAT family [K10008; EC 7.4.2.1]
- Arth_2345: amino acid ABC transporter substrate-binding protein, PAAT family [K02424]
- Arth_2344: amino acid ABC transporter membrane protein, PAAT family [K10009]
- Arth_2343: L-cystine ABC transporter ATP-binding protein [K10010; EC 7.4.2.1]
- Arth_1154: amino acid/amide ABC transporter substrate-binding protein, HAAT family [K01999]
- Arth_1158: amino acid/amide ABC transporter membrane protein 1, HAAT family [K01997]
- Arth_1157: amino acid/amide ABC transporter membrane protein 2, HAAT family [K01998]
- Arth_1156: amino acid/amide ABC transporter ATP-binding protein 1, HAAT family [K01995]
- Arth_1155: amino acid/amide ABC transporter ATP-binding protein 2, HAAT family [K01996]
- Arth_2762: NLPA lipoprotein [K02073]
- Arth_2761: binding-protein-dependent transport systems inner membrane component [K02072]
- Arth_2760: ABC transporter related protein [K02071]
- Arth_2822: extracellular solute-binding protein, family 5 [K15580]
- Arth_2821: binding-protein-dependent transport systems inner membrane component [K15581]
- Arth_2820: binding-protein-dependent transport systems inner membrane component [K15582]
- Arth_2819: ABC transporter related protein [K10823, K15583]
- Arth_2827: extracellular solute-binding protein, family 5 [K13889]
- Arth_4014: extracellular solute-binding protein, family 5 [K13889]
- Arth_2826: binding-protein-dependent transport systems inner membrane component [K13890]
- Arth_4017: binding-protein-dependent transport systems inner membrane component [K13890]
- Arth_2825: binding-protein-dependent transport systems inner membrane component [K13891]
- Arth_4016: binding-protein-dependent transport systems inner membrane component [K13891]
- Arth_4015: oligopeptide/dipeptide ABC transporter, ATPase subunit [K13892]
- Arth_3935: periplasmic binding protein [K25286]
- Arth_3934: transport system permease protein [K23186]
- Arth_3933: transport system permease protein [K23187]
- Arth_3932: ABC transporter related protein [K23188; EC 7.2.2.17, 7.2.2.-]
- Arth_3280: periplasmic solute binding protein [K11601]
- Arth_3278: ABC-3 protein [K11602]
- Arth_3279: ABC transporter related protein [K11603; EC 7.2.2.5]
- Arth_2113: BioY protein [K03523]
- Arth_2111: cobalt transport protein [K16783]
- Arth_2112: ABC transporter related protein [K16784; EC 7.6.2.-]
- Arth_1652: cobalt transport protein [K16785]
- Arth_3864: cobalt transport protein [K16785]
- Arth_1118: ABC-2 type transporter [K09694]
- Arth_1119: ABC-2 type transporter [K09694]
- Arth_1117: ABC transporter related protein [K09695]
- Arth_4149: protein of unknown function DUF214 [K09813]
- Arth_4150: ABC transporter related protein [K09814; EC 7.6.2.-]
- Arth_2664: cell division protein FtsX [K09811]
- Arth_2665: cell division ATP-binding protein FtsE [K09812]
- Arth_4257: ABC transporter related [K18889]
- Arth_4258: ABC transporter related [K18890]
- Arth_0857: ABC transporter related protein [K18887]
- Arth_2076: ABC transporter related protein [K18887]
- Arth_3639: ABC transporter related protein [K18887]
- Arth_0858: ABC transporter, transmembrane region [K18888]
- Arth_2077: ABC transporter related protein [K18888]
- Arth_3638: ABC transporter, transmembrane region [K18888]
- Arth_1624: ABC transporter related protein [K16014]
- Arth_3277: ABC transporter related protein [K18230]
